Cardiolipin Biosynthesis CL(10:0/10:0/20:0/26:1(9Z)) (PW003631)

Organism: Saccharomyces cerevisiae S288C
Source: YMDB

Reactions of these enzymes among the pathway's metabolites
1. PA(10:0/10:0) + Hydrogen Ion + Cytidine triphosphate => Pyrophosphate + CDP-DG(10:0/10:0); enzyme: Phosphatidate cytidylyltransferase (CDS1), Phosphatidate cytidylyltransferase, mitochondrial (TAM41)
2. CDP-DG(10:0/10:0) + Glycerol 3-phosphate => PGP(10:0/10:0) + hydron + Cytidine monophosphate; enzyme: CDP-diacylglycerol--glycerol-3-phosphate 3-phosphatidyltransferase (PGS1)
3. PGP(10:0/10:0) + water => phosphate + PG(10:0/10:0); enzyme: Phosphatidylglycerophosphatase GEP4, mitochondrial (GEP4)
4. PG(10:0/10:0) + CDP-DG(20:0/26:1(9Z)) => Cytidine monophosphate + Hydrogen Ion + CL(10:0/10:0/20:0/26:1(9Z)); enzyme: Cardiolipin synthase (CRD1)
5. CL(10:0/10:0/20:0/26:1(9Z)) => 1-MLCL(0:0/10:0/10:0/20:0); enzyme: Cld1p (N1P9W4)
6. 2-MLCL(10:0/10:0/20:0/0:0) => CL(10:0/10:0/20:0/26:1(9Z)); enzyme: Taz1p (N1NWI7)

Proteins
Probable 1-acyl-sn-glycerol-3-phosphate acyltransferase (SLC1, YDL052C, P33333); Glycerol-3-phosphate O-acyltransferase 1 (GPT1, YBL011W, P32784); Glycerol-3-phosphate O-acyltransferase 2 (GPT2, YKR067W, P36148); Lysophospholipid acyltransferase (ALE1, YOR175C, Q08548); CDP-diacylglycerol--glycerol-3-phosphate 3-phosphatidyltransferase (PGS1, YCL004W, P25578); Phosphatidate cytidylyltransferase (CDS1, YBR029C, P38221); Cardiolipin synthase (CRD1, YDL142C, Q07560); Lipase 5 (TGL5, YOR081C, Q12043); Lipase 4 (TGL4, YKR089C, P36165); Phosphatidylglycerophosphatase GEP4, mitochondrial (GEP4, YHR100C, P38812); Taz1p (N1NWI7); Cld1p (N1P9W4); Mitochondrial distribution and morphology protein 35 (MDM35, YKL053C-A, O60200); Mitochondrial distribution and morphology protein 10 (MDM10, YAL010C, P18409); Maintenance of mitochondrial morphology protein 1 (MMM1, YLL006W, P41800); Mitochondrial distribution and morphology protein 34 (MDM34, YGL219C, P53083); Phosphatidate cytidylyltransferase, mitochondrial (TAM41, YGR046W, P53230); Protein UPS1, mitochondrial (UPS1, YLR193C, Q05776); Lysophosphatidic acid:oleoyl-CoA acyltransferase 1 (LOA1, YPR139C, Q06508); Mitochondrial distribution and morphology protein 12 (MDM12, YOL009C, Q92328)

Metabolites
Coenzyme A; Glycerol 3-phosphate; Pyrophosphate; LPA(16:0/0:0); Cytidine triphosphate; Palmityl-CoA; Dihydroxyacetone phosphate; Cytidine monophosphate; NADPH; NADP; hexadec-2-enoyl-CoA; palmitoyl-CoA; hydron; water; phosphate; PA(16:0/16:1(9Z)); CL(10:0/10:0/20:0/26:1(9Z)); 1-MLCL(0:0/10:0/10:0/20:0); 2-MLCL(10:0/10:0/20:0/0:0); CDP-DG(10:0/10:0); CDP-DG(20:0/26:1(9Z)); PA(10:0/10:0); Glycerone phosphate; PG(10:0/10:0); PGP(10:0/10:0)